Biosynthesis of unsaturated fatty acids in Halorhodospira halophila (strain DSM 244 / SL1)
Subsystem of Path2Models BMID000000141905, a genome-scale metabolic model of Halorhodospira halophila (strain DSM 244 / SL1). It holds 9 reactions and 9 genes.
The model assigns no subsystems; reactions are grouped by the KEGG pathway of their KEGG reaction, so a group may be only a fragment of its pathway. Arrows are two-way because the pipeline did not curate directions.

1. R07765, EC 1.3.1.93
   H(+) + NADH(2-) + (2E)-Octadecenoyl-[acp] <=> Octadecanoyl-[acyl-carrier protein] + NAD(+)  (intracellular)
   Genes: Hhal_0598

2. R07764, EC 4.2.1.134
   H2O + (2E)-Octadecenoyl-[acp] <=> 3-Hydroxyoctadecanoyl-[acp]  (intracellular)
   Genes: Hhal_1457

3. R07763, EC 1.1.1.100
   H(+) + 3-Oxostearoyl-[acp] + NADPH <=> 3-Hydroxyoctadecanoyl-[acp] + NADP(+)  (intracellular)
   Genes: Hhal_1233

4. R07759, EC 1.1.1.-, 1.1.1.211, 1.1.1.330
   H(+) + 3-oxooctadecanoyl-CoA(4-) + NADPH <=> 3-hydroxyoctadecanoyl-CoA(4-) + NADP(+)  (intracellular)
   Genes: Hhal_1233

5. R07762, EC 2.3.1.179, 2.3.1.199, 2.3.1.41
   CO(2) + 3-Oxostearoyl-[acp] + holo-[acyl-carrier protein] <=> carboxyacetyl-[acyl-carrier protein] + palmitoyl-[acyl-carrier protein]  (intracellular)
   Genes: Hhal_0003 or Hhal_0018

6. Stearoyl-CoA hydrolase, EC 3.1.2.2, 3.1.2.20
   H2O + stearoyl-CoA(4-) <=> H(+) + CoA + stearate  (intracellular)
   Genes: Hhal_2068

7. Palmitoyl-CoA hydrolase, EC 3.1.2.2, 3.1.2.22
   H2O + palmitoyl-CoA <=> H(+) + palmitate + CoA  (intracellular)
   Genes: Hhal_2068 or Hhal_0052 or Hhal_2209

8. steroyl-CoA,hydrogen-donor:oxygen oxidoreductase, EC 1.14.19.1
   2 H(+) + 2 ferrocytochrome b5 + stearoyl-CoA(4-) + dioxygen <=> 2 ferricytochrome b5 + 2 H2O + oleoyl-CoA(4-)  (intracellular)
   Genes: MetaCyc_GI3I_408_MONOMER

9. Oleoyl-CoA hydrolase, EC 3.1.2.-, 3.1.2.2, 3.1.2.20
   H2O + oleoyl-CoA(4-) <=> H(+) + CoA + oleate  (intracellular)
   Genes: Hhal_2068

Genes: Hhal_0598, Hhal_1457, Hhal_0003, Hhal_0018, Hhal_1233, Hhal_2068, Hhal_0052, Hhal_2209, MetaCyc_GI3I_408_MONOMER